One subsystem of 2702.327 (emmamglass/Gardnerella_Pangenome), a genome-scale metabolic model of Gardnerella vaginalis: 3 reactions and 4 genes.
The model file names no subsystems; reactions are grouped by the subsystem or pathway that their identifiers have in BiGG, VMH, KEGG or MetaCyc, so a group may be only a fragment of its pathway.
The model names genes by KEGG entries, such as gvg:HMPREF0421_20490. These are probably homologs, not this organism's own genes.

reaction | equation | compartment | EC | gene rule | PMID
Glutamate Racemase | L-Glutamate ⇌ D-Glutamate | cytosol | 5.1.1.3 | gvg:HMPREF0421_20490 | -
UDP-N-acetylmuramoyl-L-alanine:D-glutamate ligase(ADP-forming) | UDP-N-acetylmuramoyl-L-alanine + D-Glutamate + ATP → UDP-N-acetylmuramoyl-L-alanyl-D-glutamate + ADP + Phosphate + H+ | cytosol | 6.3.2.9 | bsca:BBSC_1826 or gvh:HMPREF9231_1085 | -
UDP-N-acetylmuramate:L-alanine ligase (ADP-forming) | UDP-MurNAc + ATP + L-Alanine → ADP + Phosphate + H+ + UDP-N-acetylmuramoyl-L-alanine | cytosol | 6.3.2.8 | gvg:HMPREF0421_20475 | -

Subsystem: D-Glutamine and D-glutamate metabolism